Biosynthesis of cofactors - Solanum lycopersicum (tomato) (part 2 of 2)
KEGG pathway sly01240
Organism: Solanum lycopersicum (tomato) (Eukaryotes > Plants > Eudicots > Nightshade family)
The steps and any description are KEGG's general ones. This genome's genes are matched to them by orthology.

## Plastoquinone biosynthesis, homogentisate + solanesyl-PP => plastoquinol (module M00933, complete in this genome)
2) 2-Methyl-6-solanyl-1,4-benzoquinol => Plastoquinol-9. S-Adenosyl-L-methionine + 2-Methyl-6-solanyl-1,4-benzoquinol <=> S-Adenosyl-L-homocysteine + Plastoquinol-9 (R10709, EC 2.1.1.295). Catalysed by MPBQ/MSBQ methyltransferase: 101255662, 101267644.

## Pimeloyl-ACP biosynthesis, BioC-BioH pathway, malonyl-ACP => pimeloyl-ACP (module M00572, partly present)
1) Malonyl-[acyl-carrier protein] => Malonyl-[acp] methyl ester. Reaction R09543. No gene is listed for this step.
2) Malonyl-[acp] methyl ester => 3-Ketoglutaryl-[acp] methyl ester. Malonyl-[acp] methyl ester + Malonyl-[acyl-carrier protein] <=> 3-Ketoglutaryl-[acp] methyl ester + CO2 + Acyl-carrier protein (R10115, EC 2.3.1.179). Catalysed by 3-oxoacyl-[acyl-carrier-protein] synthase II: 101245377, 101251311, 101253863, 101256463, 101264039, 101264230, 101267959.
3) 3-Ketoglutaryl-[acp] methyl ester => 3-Hydroxyglutaryl-[acp] methyl ester. 3-Ketoglutaryl-[acp] methyl ester + NADPH + H+ <=> 3-Hydroxyglutaryl-[acp] methyl ester + NADP+ (R10116, EC 1.1.1.100). Catalysed by 3-oxoacyl-[acyl-carrier protein] reductase: 101249180, 101249464, 101255205, 101260342, 101264311, 109118694.
4) 3-Hydroxyglutaryl-[acp] methyl ester => Enoylglutaryl-[acp] methyl ester. 3-Hydroxyglutaryl-[acp] methyl ester <=> Enoylglutaryl-[acp] methyl ester + H2O (R10117, EC 4.2.1.59). Catalysed by 3-hydroxyacyl-[acyl-carrier-protein] dehydratase: 101266461.
5) Enoylglutaryl-[acp] methyl ester => Glutaryl-[acp] methyl ester. Enoylglutaryl-[acp] methyl ester + NADPH + H+ <=> Glutaryl-[acp] methyl ester + NADP+ (R10118, EC 1.3.1.10). Catalysed by enoyl-[acyl-carrier protein] reductase I: 101248511, 101252237.
6) Glutaryl-[acp] methyl ester => 3-Ketopimeloyl-[acp] methyl ester. Glutaryl-[acp] methyl ester + Malonyl-[acyl-carrier protein] <=> 3-Ketopimeloyl-[acp] methyl ester + CO2 + Acyl-carrier protein (R10119, EC 2.3.1.179). Catalysed by 3-oxoacyl-[acyl-carrier-protein] synthase II: 101245377, 101251311, 101253863, 101256463, 101264039, 101264230, 101267959.
7) 3-Ketopimeloyl-[acp] methyl ester => 3-Hydroxypimeloyl-[acp] methyl ester. 3-Ketopimeloyl-[acp] methyl ester + NADPH + H+ <=> 3-Hydroxypimeloyl-[acp] methyl ester + NADP+ (R10120, EC 1.1.1.100). Catalysed by 3-oxoacyl-[acyl-carrier protein] reductase: 101249180, 101249464, 101255205, 101260342, 101264311, 109118694.
8) 3-Hydroxypimeloyl-[acp] methyl ester => Enoylpimeloyl-[acp] methyl ester. 3-Hydroxypimeloyl-[acp] methyl ester <=> Enoylpimeloyl-[acp] methyl ester + H2O (R10121, EC 4.2.1.59). Catalysed by 3-hydroxyacyl-[acyl-carrier-protein] dehydratase: 101266461.
9) Enoylpimeloyl-[acp] methyl ester => Pimeloyl-[acyl-carrier protein] methyl ester. Enoylpimeloyl-[acp] methyl ester + NADPH + H+ <=> Pimeloyl-[acyl-carrier protein] methyl ester + NADP+ (R10122, EC 1.3.1.10). Catalysed by enoyl-[acyl-carrier protein] reductase I: 101248511, 101252237.
10) Pimeloyl-[acyl-carrier protein] methyl ester => Pimeloyl-[acyl-carrier protein]. Reaction R09725. No gene is listed for this step.

## Heme biosynthesis, bacteria, glutamyl-tRNA => coproporphyrin III => heme (module M00926, partly present)
1) L-Glutamyl-tRNA(Glu) => (S)-4-Amino-5-oxopentanoate. Reaction R04109 (101252440, 101266935), as in step 2 of module M00121.
2) (S)-4-Amino-5-oxopentanoate => 5-Aminolevulinate. Reaction R02272 (GSA-AT), as in step 3 of module M00121.
3) 5-Aminolevulinate => Porphobilinogen. Reaction R00036 (101246744), as in step 4 of module M00121.
4) Porphobilinogen => Hydroxymethylbilane. Reaction R00084 (101257684), as in step 5 of module M00121.
5) Hydroxymethylbilane => Uroporphyrinogen III. Reaction R03165 (101262008), as in step 6 of module M00121.
6) Uroporphyrinogen III => Coproporphyrinogen III. Reaction R03197 (101250511, 101260578), as in step 7 of module M00121.
7) Coproporphyrinogen III => Coproporphyrin III. Coproporphyrinogen III + 3 Oxygen <=> Coproporphyrin III + 3 Hydrogen peroxide (R04178, EC 1.3.3.15). Catalysed by protoporphyrinogen/coproporphyrinogen III oxidase: 101251358, 101259974.
8) Coproporphyrin III => Fe-coproporphyrin III. Fe-coproporphyrin III + 2 H+ <=> Coproporphyrin III + Fe2+ (R11329, EC 4.99.1.9). Catalysed by protoporphyrin/coproporphyrin ferrochelatase: 101247019, 101248153, 101263738.
9) Fe-coproporphyrin III => Heme. Reaction R11522. No gene is listed for this step.

## Siroheme biosynthesis, glutamyl-tRNA => siroheme (module M00846, partly present)
1) L-Glutamyl-tRNA(Glu) => (S)-4-Amino-5-oxopentanoate. Reaction R04109 (101252440, 101266935), as in step 2 of module M00121.
2) (S)-4-Amino-5-oxopentanoate => 5-Aminolevulinate. Reaction R02272 (GSA-AT), as in step 3 of module M00121.
3) 5-Aminolevulinate => Porphobilinogen. Reaction R00036 (101246744), as in step 4 of module M00121.
4) Porphobilinogen => Hydroxymethylbilane. Reaction R00084 (101257684), as in step 5 of module M00121.
5) Hydroxymethylbilane => Uroporphyrinogen III. Reaction R03165 (101262008), as in step 6 of module M00121.
6) Uroporphyrinogen III => Precorrin 2. 2 S-Adenosyl-L-methionine + Uroporphyrinogen III <=> 2 S-Adenosyl-L-homocysteine + Precorrin 2 (R03194, EC 2.1.1.107). Catalysed by uroporphyrin-III C-methyltransferase: 101261158.
7) Precorrin 2 => Sirohydrochlorin. Reaction R03947. No gene is listed for this step.
8) Sirohydrochlorin => Siroheme. Siroheme + 2 H+ <=> Fe2+ + Sirohydrochlorin (R02864, EC 4.99.1.4). Catalysed by sirohydrochlorin ferrochelatase: 101257032.

## Tetrahydrofolate biosynthesis, mediated by ribA and trpF, GTP => THF (module M00840, partly present)
1) GTP => 2,5-Diamino-6-(5-phospho-D-ribosylamino)pyrimidin-4(3H)-one. Reaction R00425 (101263281, 101263963, ribA), as in step 1 of module M00125.
2) 2,5-Diamino-6-(5-phospho-D-ribosylamino)pyrimidin-4(3H)-one => Dihydroneopterin phosphate. Reaction R11072. No gene is listed for this step.
3) Dihydroneopterin phosphate => 7,8-Dihydroneopterin. Reaction R04621. No gene is listed for this step.
4) 7,8-Dihydroneopterin => 6-(Hydroxymethyl)-7,8-dihydropterin. 7,8-Dihydroneopterin <=> Glycolaldehyde + 6-(Hydroxymethyl)-7,8-dihydropterin (R03504, EC 4.1.2.25). Catalysed by 7,8-dihydroneopterin aldolase/epimerase/oxygenase: 544263.
5) 6-(Hydroxymethyl)-7,8-dihydropterin => 6-Hydroxymethyl-7,8-dihydropterin diphosphate. ATP + 6-(Hydroxymethyl)-7,8-dihydropterin <=> AMP + 6-Hydroxymethyl-7,8-dihydropterin diphosphate (R03503, EC 2.7.6.3). Catalysed by 2-amino-4-hydroxy-6-hydroxymethyldihydropteridine diphosphokinase / dihydropteroate synthase: HPPK-DHPS (101263512).
6) From the product of step 4: 6-(Hydroxymethyl)-7,8-dihydropterin => Dihydropteroate. 6-(Hydroxymethyl)-7,8-dihydropterin + 4-Aminobenzoate <=> Dihydropteroate + H2O (R03066, EC 2.5.1.15). Catalysed by 2-amino-4-hydroxy-6-hydroxymethyldihydropteridine diphosphokinase / dihydropteroate synthase: HPPK-DHPS.
7) From the product of step 5: 6-Hydroxymethyl-7,8-dihydropterin diphosphate => Dihydropteroate. 6-Hydroxymethyl-7,8-dihydropterin diphosphate + 4-Aminobenzoate <=> Diphosphate + Dihydropteroate (R03067, EC 2.5.1.15). Catalysed by 2-amino-4-hydroxy-6-hydroxymethyldihydropteridine diphosphokinase / dihydropteroate synthase: HPPK-DHPS.
8) Dihydropteroate => Dihydrofolate. ATP + Dihydropteroate + L-Glutamate <=> ADP + Orthophosphate + Dihydrofolate (R02237, EC 6.3.2.12, 6.3.2.17). Catalysed by folylpolyglutamate synthase: 101246415, 101250507; dihydrofolate synthase: 101257178.
9) Dihydrofolate <=> Tetrahydrofolate. Tetrahydrofolate + NAD+ <=> Dihydrofolate + NADH + H+ (R00936, EC 1.5.1.3). Catalysed by dihydrofolate reductase / thymidylate synthase: 101267455. Alternatively: Tetrahydrofolate + NADP+ <=> Dihydrofolate + NADPH + H+ (R00939, EC 1.5.1.3). Catalysed by dihydrofolate reductase / thymidylate synthase: 101267455.

## Ubiquinone biosynthesis, eukaryotes, 4-hydroxybenzoate + polyprenyl-PP => ubiquinone (module M00128, partly present)
1) 4-Hydroxybenzoate + all-trans-Polyprenyl diphosphate => 4-Hydroxy-3-polyprenylbenzoate. all-trans-Polyprenyl diphosphate + 4-Hydroxybenzoate <=> 4-Hydroxy-3-polyprenylbenzoate + Diphosphate (R05000, EC 2.5.1.39). Catalysed by 4-hydroxybenzoate polyprenyltransferase: 101246522.
2) 4-Hydroxy-3-polyprenylbenzoate => 3,4-Dihydroxy-5-polyprenylbenzoate. 4-Hydroxy-3-polyprenylbenzoate + 2 Reduced [2Fe-2S] ferredoxin + Oxygen + 2 H+ <=> 3,4-Dihydroxy-5-polyprenylbenzoate + 2 Oxidized [2Fe-2S] ferredoxin + H2O (R08770, EC 1.14.15.45). Catalysed by 4-hydroxy-3-polyprenylbenzoate 5-hydroxylase / 2-methoxy-6-polyprenylphenol 4-hydroxylase: 101257707.
3) 3,4-Dihydroxy-5-polyprenylbenzoate => 3-Methoxy-4-hydroxy-5-polyprenylbenzoate. 3,4-Dihydroxy-5-polyprenylbenzoate + S-Adenosyl-L-methionine <=> 3-Methoxy-4-hydroxy-5-polyprenylbenzoate + S-Adenosyl-L-homocysteine (R08771, EC 2.1.1.114). Catalysed by polyprenyldihydroxybenzoate methyltransferase / 3-demethylubiquinol 3-O-methyltransferase: 101257784.
4) 3-Methoxy-4-hydroxy-5-polyprenylbenzoate => 2-Polyprenyl-6-methoxyphenol. 3-Methoxy-4-hydroxy-5-polyprenylbenzoate <=> 2-Polyprenyl-6-methoxyphenol + CO2 (R08772, EC 4.1.1.130). Catalysed by 4-hydroxy-3-methoxy-5-polyprenylbenzoate decarboxylase: 101265023.
5) 2-Polyprenyl-6-methoxyphenol => 2-Methoxy-6-all-trans-polyprenyl-1,4-benzoquinol. 2-Polyprenyl-6-methoxyphenol + 2 Reduced [2Fe-2S] ferredoxin + Oxygen + 2 H+ <=> 2-Methoxy-6-all-trans-polyprenyl-1,4-benzoquinol + 2 Oxidized [2Fe-2S] ferredoxin + H2O (R13426, EC 1.14.15.46). Catalysed by 4-hydroxy-3-polyprenylbenzoate 5-hydroxylase / 2-methoxy-6-polyprenylphenol 4-hydroxylase: 101257707.
6) 2-Methoxy-6-all-trans-polyprenyl-1,4-benzoquinol => 5-Methoxy-2-methyl-3-(all-trans-polyprenyl)benzene-1,4-diol. S-Adenosyl-L-methionine + 2-Methoxy-6-all-trans-polyprenyl-1,4-benzoquinol <=> S-Adenosyl-L-homocysteine + 5-Methoxy-2-methyl-3-(all-trans-polyprenyl)benzene-1,4-diol (R09737, EC 2.1.1.201). Catalysed by 2-methoxy-6-polyprenyl-1,4-benzoquinol methylase: 101262657.
7) 5-Methoxy-2-methyl-3-(all-trans-polyprenyl)benzene-1,4-diol => 2-Polyprenyl-3-methyl-6-methoxy-1,4-benzoquinone. Reaction R13456. No gene is listed for this step.
8) 2-Polyprenyl-3-methyl-6-methoxy-1,4-benzoquinone => 2-Polyprenyl-3-methyl-5-hydroxy-6-methoxy-1,4-benzoquinone. Reaction R13408. No gene is listed for this step.
9) 2-Polyprenyl-3-methyl-5-hydroxy-6-methoxy-1,4-benzoquinone => Ubiquinone. 2-Polyprenyl-3-methyl-5-hydroxy-6-methoxy-1,4-benzoquinone + S-Adenosyl-L-methionine <=> Ubiquinone + S-Adenosyl-L-homocysteine (R08781, EC 2.1.1.64). Catalysed by polyprenyldihydroxybenzoate methyltransferase / 3-demethylubiquinol 3-O-methyltransferase: 101257784.

## Ascorbate biosynthesis, animals, glucose-1P => ascorbate (module M00129, partly present)
1) D-Glucose 1-phosphate => UDP-glucose. UTP + D-Glucose 1-phosphate <=> Diphosphate + UDP-glucose (R00289, EC 2.7.7.9). Catalysed by UTP--glucose-1-phosphate uridylyltransferase: 101248935, 101250892, 101263844.
2) UDP-glucose => UDP-glucuronate. UDP-glucose + H2O + 2 NAD+ <=> UDP-glucuronate + 2 NADH + 2 H+ (R00286, EC 1.1.1.22). Catalysed by UDPglucose 6-dehydrogenase: 101246311, 101259257, 101261402, 101263958.
3) UDP-glucuronate => beta-D-Glucuronoside. Reaction R01383. No gene is listed for this step.
4) beta-D-Glucuronoside => D-Glucuronate. Reaction R01478. No gene is listed for this step.
5) D-Glucuronate => L-Gulonate. L-Gulonate + NADP+ <=> D-Glucuronate + NADPH + H+ (R01481, EC 1.1.1.2). Catalysed by alcohol dehydrogenase (NADP+): 101256514, 101267438.
6) L-Gulonate => L-Gulono-1,4-lactone. Reaction R02933. No gene is listed for this step.
7) L-Gulono-1,4-lactone => Ascorbate. L-Gulono-1,4-lactone + Oxygen <=> L-xylo-Hexulonolactone + Hydrogen peroxide (R03184, EC 1.1.3.8). Catalysed by L-gulonolactone oxidase: 101256030, 101261840. Then: Ascorbate <=> L-xylo-Hexulonolactone (R00647). Non-enzymatic. Alternatively: L-Gulono-1,4-lactone + Oxygen <=> Ascorbate + Hydrogen peroxide (R10053, EC 1.1.3.8). Catalysed by L-gulonolactone oxidase: 101256030, 101261840.

## Pantothenate biosynthesis, valine/L-aspartate => pantothenate (module M00119, partly present)
1) L-Valine <=> 3-Methyl-2-oxobutanoic acid. L-Valine + 2-Oxoglutarate <=> 3-Methyl-2-oxobutanoic acid + L-Glutamate (R01214, EC 2.6.1.42). Catalysed by branched-chain amino acid aminotransferase: 101245812, 101251085, 101253875, 101254608, 101261313, 101265804.
2) 3-Methyl-2-oxobutanoic acid => 2-Dehydropantoate. 5,10-Methylenetetrahydrofolate + 3-Methyl-2-oxobutanoic acid + H2O <=> Tetrahydrofolate + 2-Dehydropantoate (R01226, EC 2.1.2.11). Catalysed by 3-methyl-2-oxobutanoate hydroxymethyltransferase: 101263146.
3) 2-Dehydropantoate => (R)-Pantoate. Reaction R02472. No gene is listed for this step.
4) New starting compound: L-Aspartate => beta-Alanine. Reaction R00489. No gene is listed for this step.
5) (R)-Pantoate + beta-Alanine => Pantothenate. ATP + (R)-Pantoate + beta-Alanine <=> AMP + Diphosphate + Pantothenate (R02473, EC 6.3.2.1). Catalysed by pantoate--beta-alanine ligase: 101260172.

## C1-unit interconversion, prokaryotes (module M00140, partly present)
1) Tetrahydrofolate => 5,10-Methylenetetrahydrofolate. 5,10-Methylenetetrahydrofolate + Glycine + H2O <=> Tetrahydrofolate + L-Serine (R00945, EC 2.1.2.1). Catalysed by glycine hydroxymethyltransferase: 101250548, 101254439, 101256090, 101259725, 101263138, 101264818, 101267301.
2) 5,10-Methylenetetrahydrofolate <=> 5,10-Methenyltetrahydrofolate. Reaction R01220. No gene is listed for this step.
3) 5,10-Methenyltetrahydrofolate <=> 10-Formyltetrahydrofolate. Reaction R01655. No gene is listed for this step.
4) 10-Formyltetrahydrofolate => Tetrahydrofolate. Tetrahydrofolate + Formate + ATP <=> ADP + Orthophosphate + 10-Formyltetrahydrofolate (R00943, EC 6.3.4.3). Catalysed by formate--tetrahydrofolate ligase: 101265950.

## Further reactions
2-Oxo-3-hydroxy-4-phosphobutanoate <=> O-Phospho-4-hydroxy-L-threonine. O-Phospho-4-hydroxy-L-threonine + 2-Oxoglutarate <=> 2-Oxo-3-hydroxy-4-phosphobutanoate + L-Glutamate (R05085, EC 2.6.1.52). Catalysed by phosphoserine aminotransferase: 101254553.
Pyridoxine phosphate => Pyridoxal phosphate. Pyridoxine phosphate + Oxygen <=> Hydrogen peroxide + Pyridoxal phosphate (R00278, EC 1.4.3.5). Catalysed by pyridoxamine 5'-phosphate oxidase: 101248203.
L-Glutamine => Carbamoyl phosphate. 2 ATP + L-Glutamine + HCO3- + H2O <=> 2 ADP + Orthophosphate + L-Glutamate + Carbamoyl phosphate (R00575, EC 6.3.5.5). Catalysed by carbamoyl-phosphate synthase large subunit: 101259343; carbamoyl-phosphate synthase small subunit: 101258052.
Carbamoyl phosphate => N-Carbamoyl-L-aspartate. Carbamoyl phosphate + L-Aspartate <=> Orthophosphate + N-Carbamoyl-L-aspartate (R01397, EC 2.1.3.2). Catalysed by aspartate carbamoyltransferase catalytic subunit: pyrB (544088).
N-Carbamoyl-L-aspartate => (S)-Dihydroorotate. (S)-Dihydroorotate + H2O <=> N-Carbamoyl-L-aspartate (R01993, EC 3.5.2.3). Catalysed by dihydroorotase: 101249602.
(S)-Dihydroorotate => Orotate. (S)-Dihydroorotate + Quinone <=> Orotate + Hydroquinone (R01868, EC 1.3.5.2). Catalysed by dihydroorotate dehydrogenase: 101268785.
Orotate + 5-Phospho-alpha-D-ribose 1-diphosphate => Orotidine 5'-phosphate. Orotidine 5'-phosphate + Diphosphate <=> Orotate + 5-Phospho-alpha-D-ribose 1-diphosphate (R01870, EC 2.4.2.10). Catalysed by uridine monophosphate synthetase: 101244927.
Orotidine 5'-phosphate => UMP. Orotidine 5'-phosphate <=> UMP + CO2 (R00965, EC 4.1.1.23). Catalysed by uridine monophosphate synthetase: 101244927.
3-Aminopropanal => beta-Alanine. 3-Aminopropanal + NAD+ + H2O <=> beta-Alanine + NADH + H+ (R00904, EC 1.2.1.3). Catalysed by aldehyde dehydrogenase (NAD+): 101247085, ALDH2B7a (101250104), 101250474, ADH2B7d (101254485), 101257095, ALD3H1 (101262822), ADH3F1a (101267634), 104645747, 112940646.
8-Amino-7-(carboxyamino)nonanoate => Dethiobiotin. 8-Amino-7-(carboxyamino)nonanoate + ATP <=> Dethiobiotin + ADP + Orthophosphate (R12934, EC 6.3.3.3). Catalysed by bifunctional dethiobiotin synthetase / spermidine---8-amino-7-oxononanoate transaminase: 101244782.
D-Ribose 5-phosphate + D-Glyceraldehyde 3-phosphate + L-Glutamine => Pyridoxal phosphate. D-Ribose 5-phosphate + D-Glyceraldehyde 3-phosphate + L-Glutamine <=> Pyridoxal phosphate + L-Glutamate + 3 H2O + Orthophosphate (R10089, EC 4.3.3.6). Catalysed by pyridoxal 5'-phosphate synthase pdxS subunit: 101251664, 101257782; pyridoxal 5'-phosphate synthase pdxT subunit: 101254971.
Chorismate => 4-Amino-4-deoxychorismate. Chorismate + L-Glutamine <=> 4-Amino-4-deoxychorismate + L-Glutamate (R01716, EC 2.6.1.85). Catalysed by para-aminobenzoate synthetase: 543912.
4-Amino-4-deoxychorismate => 4-Aminobenzoate. 4-Amino-4-deoxychorismate <=> 4-Aminobenzoate + Pyruvate (R05553, EC 4.1.3.38). Catalysed by 4-amino-4-deoxychorismate lyase: 101261729, 778238.
Phylloquinone => Phylloquinol. Phylloquinone + NADH + H+ <=> Phylloquinol + NAD+ (R03816, EC 1.6.5.2). Catalysed by NAD(P)H dehydrogenase (quinone): 101245803, 101254134, 101255068, 101257778, 101264681, 101265288.
Heme => Heme O. Heme + H2O + trans,trans-Farnesyl diphosphate <=> Heme O + Diphosphate (R07411, EC 2.5.1.141). Catalysed by heme o synthase: 101251220.
Heme O => Heme A. Heme O + H2O + 2 Acceptor <=> Heme A + 2 Reduced acceptor (R07412, EC 1.17.99.9). Catalysed by heme a synthase: 101268533.
GTP => 7,8-Dihydroneopterin 3'-triphosphate. GTP + H2O <=> 7,8-Dihydroneopterin 3'-triphosphate + Formate (R00424, EC 3.5.4.16). Catalysed by GTP cyclohydrolase IA: GCH1 (543831).
4-Methyl-5-(2-phosphooxyethyl)thiazole + 4-Amino-5-hydroxymethyl-2-methylpyrimidine diphosphate => Thiamin monophosphate. 4-Amino-5-hydroxymethyl-2-methylpyrimidine diphosphate + 4-Methyl-5-(2-phosphooxyethyl)thiazole <=> Diphosphate + Thiamin monophosphate (R03223, EC 2.5.1.3). Catalysed by hydroxymethylpyrimidine kinase / phosphomethylpyrimidine kinase / thiamine-phosphate diphosphorylase: 101249213.
Menaquinone => Menaquinol. Menaquinone + H+ + NADH <=> Menaquinol + NAD+ (R02964, EC 1.6.5.2). Catalysed by NAD(P)H dehydrogenase (quinone): 101245803, 101254134, 101255068, 101257778, 101264681, 101265288.
NAD+ => NADP+. ATP + NAD+ <=> ADP + NADP+ (R00104, EC 2.7.1.23). Catalysed by NAD+ kinase: 101249385, 101259502, 101263635, 101266835.
Dihydrofolate <=> Folate. Dihydrofolate + NAD+ <=> Folate + NADH + H+ (R02235, EC 1.5.1.3). Catalysed by dihydrofolate reductase / thymidylate synthase: 101267455.
Folate => Tetrahydrofolate. Tetrahydrofolate + 2 NAD+ <=> Folate + 2 NADH + 2 H+ (R00937, EC 1.5.1.3). Catalysed by dihydrofolate reductase / thymidylate synthase: 101267455.
Tetrahydrofolate <=> THF-L-glutamate. ATP + Tetrahydrofolate + L-Glutamate <=> ADP + Orthophosphate + THF-L-glutamate (R00942, EC 6.3.2.17). Catalysed by folylpolyglutamate synthase: 101246415, 101250507.
Folate => Tetrahydrofolate. Tetrahydrofolate + 2 NADP+ <=> Folate + 2 NADPH + 2 H+ (R00940, EC 1.5.1.3). Catalysed by dihydrofolate reductase / thymidylate synthase: 101267455.
Dihydrofolate <=> Folate. Dihydrofolate + NADP+ <=> Folate + NADPH + H+ (R02236, EC 1.5.1.3). Catalysed by dihydrofolate reductase / thymidylate synthase: 101267455.
UDP-glucuronate <=> UDP-D-galacturonate (R01385, EC 5.1.3.6). Catalysed by UDP-glucuronate 4-epimerase: 101245594, 101247369, 101249858, 101250671, 101251855, 101256973, 101257677, 101265133, 101266358.
D-Galacturonate => L-Galactonate. L-Galactonate + NADP+ <=> D-Galacturonate + NADPH + H+ (R07676, EC 1.1.1.365). Catalysed by D-galacturonate reductase: 101256763.
4-Amino-5-hydroxymethyl-2-methylpyrimidine => 4-Amino-2-methyl-5-(phosphooxymethyl)pyrimidine. ATP + 4-Amino-5-hydroxymethyl-2-methylpyrimidine <=> ADP + 4-Amino-2-methyl-5-(phosphooxymethyl)pyrimidine (R03471, EC 2.7.1.49). Catalysed by hydroxymethylpyrimidine kinase / phosphomethylpyrimidine kinase / thiamine-phosphate diphosphorylase: 101249213.
5-(2-Hydroxyethyl)-4-methylthiazole => 4-Methyl-5-(2-phosphooxyethyl)thiazole. ATP + 5-(2-Hydroxyethyl)-4-methylthiazole <=> ADP + 4-Methyl-5-(2-phosphooxyethyl)thiazole (R04448, EC 2.7.1.50). Catalysed by hydroxyethylthiazole kinase: 101263028.
Enzyme N6-(dihydrolipoyl)lysine <=> Enzyme N6-(lipoyl)lysine. Enzyme N6-(dihydrolipoyl)lysine + NAD+ <=> Enzyme N6-(lipoyl)lysine + NADH + H+ (R07618, EC 1.8.1.4). Catalysed by dihydrolipoyl dehydrogenase: 101245293, 101245444, 101246429, 544237.
Pyridoxal <=> Pyridoxal phosphate. Pyridoxal phosphate + H2O <=> Pyridoxal + Orthophosphate (R00173, EC 3.1.3.74). Catalysed by pyridoxal phosphate phosphatase PHOSPHO2: 101246036, psi14C (101259946), psi14B (543790), psi14A (544179).
Pyridoxal <=> Pyridoxal phosphate. ATP + Pyridoxal <=> ADP + Pyridoxal phosphate (R00174, EC 2.7.1.35). Catalysed by pyridoxine kinase: 101259693.
L-Methionine => S-Adenosyl-L-methionine. Orthophosphate + Diphosphate + S-Adenosyl-L-methionine <=> ATP + L-Methionine + H2O (R00177, EC 2.5.1.6). Catalysed by S-adenosylmethionine synthetase: 101245012, SAM2 (101247506), SAM1 (544155), SAM3 (544302).
Nicotinate => Nicotinate D-ribonucleotide. Nicotinate D-ribonucleotide + Diphosphate + ADP + Orthophosphate <=> Nicotinate + 5-Phospho-alpha-D-ribose 1-diphosphate + ATP + H2O + H+ (R01724, EC 6.3.4.21). Catalysed by nicotinate phosphoribosyltransferase: 101248459, 101264576.
Pyridoxine <=> Pyridoxine phosphate. ATP + Pyridoxine <=> ADP + Pyridoxine phosphate (R01909, EC 2.7.1.35). Catalysed by pyridoxine kinase: 101259693.
Pyridoxine <=> Pyridoxine phosphate. Pyridoxine + Orthophosphate <=> Pyridoxine phosphate + H2O (R01911, EC 3.1.3.74). Catalysed by pyridoxal phosphate phosphatase PHOSPHO2: 101246036, psi14C, psi14B, psi14A.
3-(4-Hydroxyphenyl)pyruvate => Homogentisate. 3-(4-Hydroxyphenyl)pyruvate + Oxygen <=> Homogentisate + CO2 (R02521, EC 1.13.11.27). Catalysed by 4-hydroxyphenylpyruvate dioxygenase: 101245475, 101257377.
L-Cysteine => [Enzyme]-S-sulfanylcysteine. [Enzyme]-cysteine + L-Cysteine <=> [Enzyme]-S-sulfanylcysteine + L-Alanine (R07460, EC 2.8.1.7). Catalysed by cysteine desulfurase: 101247277.
Retinol <=> Retinal. Retinol + NADP+ <=> Retinal + NADPH + H+ (R08379, EC 1.1.1.300). Catalysed by retinol dehydrogenase 12: 101258297.
THF-polyglutamate <=> THF-polyglutamate. ATP + THF-polyglutamate(n) + L-Glutamate <=> ADP + Orthophosphate + THF-polyglutamate(n+1) (R04241, EC 6.3.2.17). Catalysed by folylpolyglutamate synthase: 101246415, 101250507.
THF-polyglutamate => Tetrahydrofolate. THF-polyglutamate + (n-1) H2O <=> Tetrahydrofolate + (n-1) L-Glutamate (R04242, EC 3.4.19.9). Catalysed by gamma-glutamyl hydrolase: GGH1 (100191133), GGH3 (100191134), GGH2 (100191135).

## Modules complete in this genome
Tocopherol/tocotorienol biosynthesis, homogentisate + phytyl/geranylgeranyl-PP => tocopherol/tocotorienol (M00112)
Riboflavin biosynthesis, plants and bacteria, GTP => riboflavin/FMN/FAD (M00125)
Adenine ribonucleotide biosynthesis, IMP => ADP,ATP (M00049)
Pyrimidine ribonucleotide biosynthesis, UMP => UDP/UTP,CDP/CTP (M00052)
Ascorbate biosynthesis, plants, fructose-6P => ascorbate (M00114)
NAD biosynthesis, aspartate => quinolinate => NAD (M00115)
Glutathione biosynthesis, glutamate => glutathione (M00118)
Coenzyme A biosynthesis, pantothenate => CoA (M00120)
Heme biosynthesis, plants and bacteria, glutamate => heme (M00121)
Biotin biosynthesis, pimeloyl-ACP/CoA => biotin (M00123)
Lipoic acid biosynthesis, plants and bacteria, octanoyl-ACP => dihydrolipoyl-E2/H (M00881)
Lipoic acid biosynthesis, eukaryotes, octanoyl-ACP => dihydrolipoyl-H (M00882)
Molybdenum cofactor biosynthesis, GTP => molybdenum cofactor (M00880)
Phylloquinone biosynthesis, chorismate (+ phytyl-PP) => phylloquinol (M00932)
Plastoquinone biosynthesis, homogentisate + solanesyl-PP => plastoquinol (M00933)
Pyridoxal phosphate biosynthesis, R5P + glyceraldehyde-3P + glutamine => pyridoxal-P (M00916)
Thiamine biosynthesis, plants, AIR (+ NAD+) => TMP/thiamine/TPP (M00897)
